Phenylalanine, tyrosine and tryptophan biosynthesis in Shewanella sp. (strain MR-7)
Subsystem of Path2Models BMID000000141983, a genome-scale metabolic model of Shewanella sp. (strain MR-7). It holds 31 reactions and 41 genes.
The model assigns no subsystems; reactions are grouped by the KEGG pathway of their KEGG reaction, so a group may be only a fragment of its pathway. Arrows are two-way because the pipeline did not curate directions.

reaction | equation | compartment | EC | gene rule | PMID
L-serine hydro-lyase [adding 1-C-(indol-3-yl)glycerol 3-phosphate; L-tryptophan and glyceraldehyde-3-phosphate-forming] | H2O + D-glyceraldehyde 3-phosphate + L-tryptophan zwitterion <-> L-serine + (1S,2R)-1-C-(indol-3-yl)glycerol 3-phosphate(2-) | intracellular | 4.2.1.20 | Shewmr7_1523 or Shewmr7_1524 or MetaCyc_GHW6_1592_MONOMER or MetaCyc_GHW6_1593_MONOMER | -
(1S,2R)-1-C-(indol-3-yl)glycerol 3-phosphate D-glyceraldehyde-3-phosphate-lyase | indole + D-glyceraldehyde 3-phosphate <-> (1S,2R)-1-C-(indol-3-yl)glycerol 3-phosphate(2-) | intracellular | 4.1.2.8, 4.2.1.20 | Shewmr7_1523 or MetaCyc_GHW6_1592_MONOMER or MetaCyc_GHW6_1593_MONOMER | -
1-(2-Carboxyphenylamino)-1-deoxy-D-ribulose-5-phosphate carboxy-lyase(cyclizing) | H(+) + 1-(2-carboxylatophenylamino)-1-deoxy-D-ribulose 5-phosphate(3-) <-> CO(2) + H2O + (1S,2R)-1-C-(indol-3-yl)glycerol 3-phosphate(2-) | intracellular | 4.1.1.48 | Shewmr7_1525 or MetaCyc_GHW6_1594_MONOMER | -
prephenate hydro-lyase (decarboxylating; phenylpyruvate-forming) | H(+) + prephenate <-> CO(2) + H2O + keto-phenylpyruvate | intracellular | 1.3.1.12, 4.2.1.51, 4.2.1.91 | Shewmr7_2910 or MetaCyc_GHW6_3028_MONOMER | -
L-arogenate hydro-lyase (decarboxylating; L-phenylalanine-forming) | H(+) + L-arogenate(1-) <-> CO(2) + H2O + L-phenylalanine | intracellular | 4.2.1.51, 4.2.1.91 | Shewmr7_2910 | -
Prephenate:NAD+ oxidoreductase(decarboxylating) | prephenate + NAD(+) <-> NADH(2-) + CO(2) + 3-(4-hydroxyphenyl)pyruvate | intracellular | 1.3.1.12, 1.3.1.43, 1.3.1.52 | Shewmr7_2915 | -
L-tyrosine:2-oxoglutarate aminotransferase | 2-oxoglutarate + L-tyrosine zwitterion <-> 3-(4-hydroxyphenyl)pyruvate + L-glutamate | intracellular | 2.6.1.1, 2.6.1.5, 2.6.1.57, 2.6.1.9 | Shewmr7_2057 or Shewmr7_2179 or Shewmr7_1955 | -
Prephenate:NADP+ oxidoreductase(decarboxylating) | CO(2) + 3-(4-hydroxyphenyl)pyruvate + NADPH <-> NADP(+) + prephenate | intracellular | 1.3.1.13, 1.3.1.43 | Shewmr7_2915 | -
Shikimate:NADP+ 3-oxidoreductase | H(+) + NADPH + 3-Dehydroshikimate <-> NADP(+) + shikimate | intracellular | 1.1.1.25, 1.1.1.282 | Shewmr7_0035 or MetaCyc_GHW6_35_MONOMER | -
ATP:shikimate 3-phosphotransferase | H(+) + 3-phosphoshikimate + ADP <-> ATP + shikimate | intracellular | 2.7.1.71 | Shewmr7_0247 or MetaCyc_GHW6_265_MONOMER | -
Shikimate:pyrroloquinoline-quinone 3-oxidoreductase | 3-Dehydroshikimate + pyrroloquinoline quinol(3-) <-> pyrroloquinoline quinone + shikimate | intracellular | 1.1.5.8, 1.1.99.25 | Shewmr7_0035 | -
shikimate:NAD+ 3-oxidoreductase | H(+) + NADH(2-) + 3-Dehydroshikimate <-> shikimate + NAD(+) | intracellular | 1.1.1.-, 1.1.1.25, 1.1.1.282 | Shewmr7_0035 | -
L-phenylalanine:NAD+ oxidoreductase (deaminating) | H2O + NAD(+) + L-phenylalanine <-> H(+) + NADH(2-) + NH4(+) + keto-phenylpyruvate | intracellular | 1.4.1.20, 1.4.1.9 | Shewmr7_1955 or Shewmr7_2057 or Shewmr7_2179 | -
chorismate pyruvate-lyase (amino-accepting; anthranilate-forming) | H(+) + anthranilate + H2O + pyruvate <-> NH4(+) + chorismate(2-) | intracellular | 4.1.3.27 | Shewmr7_1527 or Shewmr7_1528 | -
5-O-(1-Carboxyvinyl)-3-phosphoshikimate phosphate-lyase (chorismate-forming) | chorismate(2-) + phosphate <-> 5-O-(1-carboxylatovinyl)-3-phosphonatoshikimate | intracellular | 4.2.3.5 | Shewmr7_1481 or MetaCyc_GHW6_1550_MONOMER | -
Phosphoenolpyruvate:3-phosphoshikimate 5-O-(1-carboxyvinyl)-transferase | 3-phosphoshikimate + phosphoenolpyruvate <-> 5-O-(1-carboxylatovinyl)-3-phosphonatoshikimate + phosphate | intracellular | 2.5.1.19 | Shewmr7_2056 or MetaCyc_GHW6_2156_MONOMER | -
Chorismate pyruvate-lyase (amino-accepting) | H(+) + anthranilate + pyruvate + L-glutamate <-> chorismate(2-) + L-glutamine zwitterion | intracellular | 4.1.3.27 | Shewmr7_1527 or Shewmr7_1528 or MetaCyc_GHW6_125_MONOMER or MetaCyc_GHW6_1596_MONOMER or MetaCyc_GHW6_1597_MONOMER | -
Chorismate pyruvatemutase | chorismate(2-) <-> prephenate | intracellular | 5.4.99.5 | Shewmr7_2910 or Shewmr7_2915 or MetaCyc_GHW6_3033_MONOMER | -
L-arogenate:2-oxoglutarate aminotransferase | oxaloacetate + L-arogenate(1-) <-> L-aspartate(1-) + prephenate | intracellular | 2.6.1.57, 2.6.1.78 | Shewmr7_1955 | -
L-Phenylalanine:oxygen oxidoreductase (deaminating) | H2O + dioxygen + L-phenylalanine <-> NH4(+) + keto-phenylpyruvate + hydrogen peroxide | intracellular | 1.4.3.2 | Shewmr7_1955 or Shewmr7_2057 or Shewmr7_2179 | -
L-Tyrosine:oxygen oxidoreductase (deaminating) | H(+) + H2O + dioxygen + L-tyrosine zwitterion <-> H(+) + NH4(+) + 3-(4-hydroxyphenyl)pyruvate + hydrogen peroxide | intracellular | 1.4.3.2 | Shewmr7_1955 or Shewmr7_2057 or Shewmr7_2179 | -
L-tyrosine:pyruvate aminotransferase | pyruvate + L-tyrosine zwitterion <-> 3-(4-hydroxyphenyl)pyruvate + L-alanine zwitterion | intracellular | 2.6.1.58 | Shewmr7_1955 or Shewmr7_2057 or Shewmr7_2179 | -
L-phenylalanine:pyruvate aminotransferase | pyruvate + L-phenylalanine <-> keto-phenylpyruvate + L-alanine zwitterion | intracellular | 2.6.1.58 | Shewmr7_1955 or Shewmr7_2057 or Shewmr7_2179 | -
L-Phenylalanine:2-oxoglutarate aminotransferase | 2-oxoglutarate + L-phenylalanine <-> keto-phenylpyruvate + L-glutamate | intracellular | 2.6.1.1, 2.6.1.24, 2.6.1.42, 2.6.1.5, 2.6.1.57, 2.6.1.58, 2.6.1.60, 2.6.1.7, 2.6.1.9 | Shewmr7_1955 or Shewmr7_2179 or Shewmr7_2057 or MetaCyc_GHW6_2052_MONOMER or MetaCyc_GHW6_2157_MONOMER | -
L-Phenylalanine,tetrahydrobiopterin:oxygen oxidoreductase (4-hydroxylating) | 5,6,7,8-tetrahydrobiopterin + dioxygen + L-phenylalanine <-> H2O + D-erythro-7,8-dihydrobiopterin + L-tyrosine zwitterion | intracellular | 1.14.16.1 | Shewmr7_2674 | -
L-serine hydro-lyase (adding indole; L-tryptophan-forming) | H2O + L-tryptophan zwitterion <-> indole + L-serine | intracellular | 4.2.1.122, 4.2.1.20 | Shewmr7_1524 or Shewmr7_1523 or MetaCyc_GHW6_1592_MONOMER or MetaCyc_GHW6_1593_MONOMER | -
Phosphoenolpyruvate:D-erythrose-4-phosphate C-(1-carboxyvinyl)transferase (phosphate hydrolysing, 2-carboxy-2-oxoethyl-forming) | H2O + D-erythrose 4-phosphate(2-) + phosphoenolpyruvate <-> 7-phospho-2-dehydro-3-deoxy-D-arabino-heptonate + phosphate | intracellular | 2.5.1.54, 4.1.2.15 | Shewmr7_0595 or Shewmr7_1665 or Shewmr7_2916 or MetaCyc_GHW6_623_MONOMER or MetaCyc_GHW6_1749_MONOMER or MetaCyc_GHW6_3034_MONOMER | -
2-Dehydro-3-deoxy-D-arabino-heptonate 7-phosphate phosphate-lyase (cyclyzing) | (-)-3-dehydroquinate + phosphate <-> 7-phospho-2-dehydro-3-deoxy-D-arabino-heptonate | intracellular | 4.2.3.4, 4.6.1.3 | Shewmr7_0248 or MetaCyc_GHW6_266_MONOMER | -
N-(5-Phospho-D-ribosyl)anthranilate:pyrophosphate phosphoribosyl-transferase | anthranilate + 5-phosphoribosyl diphosphate <-> diphosphate(3-) + N-(5-phosphonato-beta-D-ribosyl)anthranilate | intracellular | 2.4.2.18 | Shewmr7_1526 or MetaCyc_GHW6_1595_MONOMER | -
N-(5-Phospho-beta-D-ribosyl)anthranilate ketol-isomerase | N-(5-phosphonato-beta-D-ribosyl)anthranilate <-> 1-(2-carboxylatophenylamino)-1-deoxy-D-ribulose 5-phosphate(3-) | intracellular | 5.3.1.24 | Shewmr7_1525 or MetaCyc_GHW6_1594_MONOMER | -
3-Dehydroquinate hydro-lyase | H2O + 3-Dehydroshikimate <-> (-)-3-dehydroquinate | intracellular | 4.2.1.10 | Shewmr7_3520 or MetaCyc_GHW6_3652_MONOMER | -